Valine, leucine and isoleucine degradation - Rhizobium sp. AB2/73
KEGG pathway rhib00280
Organism: Rhizobium sp. AB2/73 (Prokaryotes > Bacteria > Alphaproteobacteria > Rhizobium)
Derived from the reference map by orthology, which does not show that the pathway is active here.
Class: Metabolism > Amino acid metabolism

Leucine degradation, leucine => acetoacetate + acetyl-CoA (module M00036, complete in this genome):
(1) L-Leucine <=> 4-Methyl-2-oxopentanoate. L-Leucine + 2-Oxoglutarate <=> 4-Methyl-2-oxopentanoate + L-Glutamate (R01090, EC 2.6.1.42). Catalysed by branched-chain amino acid aminotransferase: I8E17_03230, I8E17_12940.
(2) 4-Methyl-2-oxopentanoate + Enzyme N6-(lipoyl)lysine => [Dihydrolipoyllysine-residue (2-methylpropanoyl)transferase] S-(3-methylbutanoyl)dihydrolipoyllysine. 4-Methyl-2-oxopentanoate + Thiamin diphosphate <=> 3-Methyl-1-hydroxybutyl-ThPP + CO2 (R07601, EC 1.2.4.4). Catalysed by 2-oxoisovalerate dehydrogenase E1 component subunit alpha: I8E17_28315; 2-oxoisovalerate dehydrogenase E1 component subunit beta: I8E17_28310; 2-oxoisovalerate dehydrogenase E1 component: I8E17_11525, I8E17_25455. Then: 3-Methyl-1-hydroxybutyl-ThPP + Enzyme N6-(lipoyl)lysine <=> [Dihydrolipoyllysine-residue (2-methylpropanoyl)transferase] S-(3-methylbutanoyl)dihydrolipoyllysine + Thiamin diphosphate (R07602, EC 1.2.4.4). Catalysed by 2-oxoisovalerate dehydrogenase E1 component subunit alpha: I8E17_28315; 2-oxoisovalerate dehydrogenase E1 component subunit beta: I8E17_28310; 2-oxoisovalerate dehydrogenase E1 component: I8E17_11525, I8E17_25455.
(3) [Dihydrolipoyllysine-residue (2-methylpropanoyl)transferase] S-(3-methylbutanoyl)dihydrolipoyllysine => 3-Methylbutanoyl-CoA + Enzyme N6-(dihydrolipoyl)lysine. 3-Methylbutanoyl-CoA + Enzyme N6-(dihydrolipoyl)lysine <=> CoA + [Dihydrolipoyllysine-residue (2-methylpropanoyl)transferase] S-(3-methylbutanoyl)dihydrolipoyllysine (R04097, EC 2.3.1.168). Catalysed by 2-oxoisovalerate dehydrogenase E2 component (dihydrolipoyl transacylase): I8E17_28305.
(4) Enzyme N6-(dihydrolipoyl)lysine => Enzyme N6-(lipoyl)lysine. Enzyme N6-(dihydrolipoyl)lysine + NAD+ <=> Enzyme N6-(lipoyl)lysine + NADH + H+ (R07618, EC 1.8.1.4). Catalysed by dihydrolipoyl dehydrogenase: lpdA (I8E17_07055), I8E17_14820, lpdA (I8E17_28300).
(5) From the product of step 3: 3-Methylbutanoyl-CoA => 3-Methylcrotonyl-CoA. 3-Methylbutanoyl-CoA + FAD <=> 3-Methylcrotonyl-CoA + FADH2 (R04095, EC 1.3.8.4, 1.3.8.7). Catalysed by acyl-CoA dehydrogenase: I8E17_15845, I8E17_22760; isovaleryl-CoA dehydrogenase: I8E17_03065.
(6) 3-Methylcrotonyl-CoA => 3-Methylglutaconyl-CoA. ATP + 3-Methylcrotonyl-CoA + HCO3- <=> ADP + Orthophosphate + 3-Methylglutaconyl-CoA (R04138, EC 6.4.1.4). Catalysed by 3-methylcrotonyl-CoA carboxylase alpha subunit: I8E17_03090; 3-methylcrotonyl-CoA carboxylase beta subunit: I8E17_03080.
(7) 3-Methylglutaconyl-CoA <=> (S)-3-Hydroxy-3-methylglutaryl-CoA. (S)-3-Hydroxy-3-methylglutaryl-CoA <=> 3-Methylglutaconyl-CoA + H2O (R02085, EC 4.2.1.18). Catalysed by methylglutaconyl-CoA hydratase: I8E17_03100.
(8) (S)-3-Hydroxy-3-methylglutaryl-CoA => Acetoacetate. (S)-3-Hydroxy-3-methylglutaryl-CoA <=> Acetyl-CoA + Acetoacetate (R01360, EC 4.1.3.4). Catalysed by hydroxymethylglutaryl-CoA lyase: I8E17_03095.

Propanoyl-CoA metabolism, propanoyl-CoA => succinyl-CoA (module M00741, complete in this genome):
(1) Propanoyl-CoA => (S)-Methylmalonyl-CoA. ATP + Propanoyl-CoA + HCO3- <=> ADP + Orthophosphate + (S)-Methylmalonyl-CoA (R01859, EC 6.4.1.3). Catalysed by propionyl-CoA carboxylase alpha subunit: I8E17_07995; propionyl-CoA carboxylase beta subunit: I8E17_08030.
(2) (S)-Methylmalonyl-CoA <=> (R)-Methylmalonyl-CoA. (R)-Methylmalonyl-CoA <=> (S)-Methylmalonyl-CoA (R02765, EC 5.1.99.1). Catalysed by methylmalonyl-CoA/ethylmalonyl-CoA epimerase: mce (I8E17_05005).
(3) (R)-Methylmalonyl-CoA <=> Succinyl-CoA (R00833, EC 5.4.99.2). Catalysed by methylmalonyl-CoA mutase: scpA (I8E17_03130), I8E17_03135.

Further reactions:
3-Methyl-2-oxobutanoic acid + Thiamin diphosphate => 2-Methyl-1-hydroxypropyl-ThPP. 3-Methyl-2-oxobutanoic acid + Thiamin diphosphate <=> 2-Methyl-1-hydroxypropyl-ThPP + CO2 (R07599, EC 1.2.4.4). Catalysed by 2-oxoisovalerate dehydrogenase E1 component subunit alpha: I8E17_28315; 2-oxoisovalerate dehydrogenase E1 component subunit beta: I8E17_28310; 2-oxoisovalerate dehydrogenase E1 component: I8E17_11525, I8E17_25455.
2-Methyl-1-hydroxypropyl-ThPP + Enzyme N6-(lipoyl)lysine <=> [Dihydrolipoyllysine-residue (2-methylpropanoyl)transferase] S-(2-methylpropanoyl)dihydrolipoyllysine + Thiamin diphosphate (R07600, EC 1.2.4.4). Catalysed by 2-oxoisovalerate dehydrogenase E1 component subunit alpha: I8E17_28315; 2-oxoisovalerate dehydrogenase E1 component subunit beta: I8E17_28310; 2-oxoisovalerate dehydrogenase E1 component: I8E17_11525, I8E17_25455.
(S)-3-Methyl-2-oxopentanoic acid + Thiamin diphosphate => 2-Methyl-1-hydroxybutyl-ThPP. (S)-3-Methyl-2-oxopentanoic acid + Thiamin diphosphate <=> 2-Methyl-1-hydroxybutyl-ThPP + CO2 (R07603, EC 1.2.4.4). Catalysed by 2-oxoisovalerate dehydrogenase E1 component subunit alpha: I8E17_28315; 2-oxoisovalerate dehydrogenase E1 component subunit beta: I8E17_28310; 2-oxoisovalerate dehydrogenase E1 component: I8E17_11525, I8E17_25455.
Enzyme N6-(lipoyl)lysine + 2-Methyl-1-hydroxybutyl-ThPP => [Dihydrolipoyllysine-residue (2-methylpropanoyl)transferase] S-(2-methylbutanoyl)dihydrolipoyllysine + Thiamin diphosphate. 2-Methyl-1-hydroxybutyl-ThPP + Enzyme N6-(lipoyl)lysine <=> [Dihydrolipoyllysine-residue (2-methylpropanoyl)transferase] S-(2-methylbutanoyl)dihydrolipoyllysine + Thiamin diphosphate (R07604, EC 1.2.4.4). Catalysed by 2-oxoisovalerate dehydrogenase E1 component subunit alpha: I8E17_28315; 2-oxoisovalerate dehydrogenase E1 component subunit beta: I8E17_28310; 2-oxoisovalerate dehydrogenase E1 component: I8E17_11525, I8E17_25455.
[Dihydrolipoyllysine-residue (2-methylpropanoyl)transferase] S-(2-methylbutanoyl)dihydrolipoyllysine => (S)-2-Methylbutanoyl-CoA + Enzyme N6-(dihydrolipoyl)lysine. (S)-2-Methylbutanoyl-CoA + Enzyme N6-(dihydrolipoyl)lysine <=> CoA + [Dihydrolipoyllysine-residue (2-methylpropanoyl)transferase] S-(2-methylbutanoyl)dihydrolipoyllysine (R03174, EC 2.3.1.168). Catalysed by 2-oxoisovalerate dehydrogenase E2 component (dihydrolipoyl transacylase): I8E17_28305.
(S)-2-Methylbutanoyl-CoA => 2-Methylbut-2-enoyl-CoA. (S)-2-Methylbutanoyl-CoA + Acceptor <=> 2-Methylbut-2-enoyl-CoA + Reduced acceptor (R03172, EC 1.3.8.1, 1.3.8.7). Catalysed by butyryl-CoA dehydrogenase: I8E17_28320; acyl-CoA dehydrogenase: I8E17_15845, I8E17_22760.
2-Methylbut-2-enoyl-CoA => (2S,3S)-3-Hydroxy-2-methylbutanoyl-CoA. (2S,3S)-3-Hydroxy-2-methylbutanoyl-CoA <=> 2-Methylbut-2-enoyl-CoA + H2O (R04204, EC 4.2.1.17). Catalysed by enoyl-CoA hydratase: I8E17_19675; 3-hydroxyacyl-CoA dehydrogenase / enoyl-CoA hydratase / 3-hydroxybutyryl-CoA epimerase: I8E17_01075.
(2S,3S)-3-Hydroxy-2-methylbutanoyl-CoA <=> 2-Methylacetoacetyl-CoA. (2S,3S)-3-Hydroxy-2-methylbutanoyl-CoA + NAD+ <=> 2-Methylacetoacetyl-CoA + NADH + H+ (R04203, EC 1.1.1.35). Catalysed by 3-hydroxyacyl-CoA dehydrogenase / enoyl-CoA hydratase / 3-hydroxybutyryl-CoA epimerase: I8E17_01075.
Acetyl-CoA <=> Acetoacetyl-CoA. 2 Acetyl-CoA <=> CoA + Acetoacetyl-CoA (R00238, EC 2.3.1.9). Catalysed by acetyl-CoA C-acetyltransferase: I8E17_01070, I8E17_15580, I8E17_16015, I8E17_28325, I8E17_31920.
[Dihydrolipoyllysine-residue (2-methylpropanoyl)transferase] S-(2-methylpropanoyl)dihydrolipoyllysine => 2-Methylpropanoyl-CoA + Enzyme N6-(dihydrolipoyl)lysine. 2-Methylpropanoyl-CoA + Enzyme N6-(dihydrolipoyl)lysine <=> CoA + [Dihydrolipoyllysine-residue (2-methylpropanoyl)transferase] S-(2-methylpropanoyl)dihydrolipoyllysine (R02662, EC 2.3.1.168). Catalysed by 2-oxoisovalerate dehydrogenase E2 component (dihydrolipoyl transacylase): I8E17_28305.
2-Methylpropanoyl-CoA => 2-Methylprop-2-enoyl-CoA. 2-Methylpropanoyl-CoA + Acceptor <=> 2-Methylprop-2-enoyl-CoA + Reduced acceptor (R02661, EC 1.3.8.1, 1.3.8.7). Catalysed by butyryl-CoA dehydrogenase: I8E17_28320; acyl-CoA dehydrogenase: I8E17_15845, I8E17_22760.
2-Methylprop-2-enoyl-CoA => (S)-3-Hydroxyisobutyryl-CoA. 2-Methylprop-2-enoyl-CoA + H2O <=> (S)-3-Hydroxyisobutyryl-CoA (R04224, EC 4.2.1.17). Catalysed by enoyl-CoA hydratase: I8E17_19675; 3-hydroxyacyl-CoA dehydrogenase / enoyl-CoA hydratase / 3-hydroxybutyryl-CoA epimerase: I8E17_01075.
(S)-3-Hydroxyisobutyrate <=> (S)-Methylmalonate semialdehyde. (S)-3-Hydroxyisobutyrate + NAD+ <=> (S)-Methylmalonate semialdehyde + NADH + H+ (R05066, EC 1.1.1.31). Catalysed by 3-hydroxyisobutyrate dehydrogenase: mmsB (I8E17_01150), I8E17_12935.
(S)-Methylmalonate semialdehyde => Methylmalonate. (S)-Methylmalonate semialdehyde + NAD+ + H2O <=> Methylmalonate + NADH + H+ (R03869, EC 1.2.1.3). Catalysed by aldehyde dehydrogenase (NAD+): I8E17_20605, I8E17_28380, I8E17_31660.
3-Methylcrotonyl-CoA <=> 3-Hydroxyisovaleryl-CoA. 3-Hydroxyisovaleryl-CoA <=> 3-Methylcrotonyl-CoA + H2O (R04137, EC 4.2.1.17). Catalysed by enoyl-CoA hydratase: I8E17_19675; 3-hydroxyacyl-CoA dehydrogenase / enoyl-CoA hydratase / 3-hydroxybutyryl-CoA epimerase: I8E17_01075.
Acetoacetate <=> Acetoacetyl-CoA. Succinyl-CoA + Acetoacetate <=> Succinate + Acetoacetyl-CoA (R00410, EC 2.8.3.5). Catalysed by 3-oxoacid CoA-transferase subunit A: I8E17_31900; 3-oxoacid CoA-transferase subunit B: I8E17_31895.
Acetoacetate => Acetoacetyl-CoA. ATP + Acetoacetate + CoA <=> AMP + Diphosphate + Acetoacetyl-CoA (R01357, EC 6.2.1.16). Catalysed by acetoacetyl-CoA synthetase: I8E17_01610.
L-Valine <=> 3-Methyl-2-oxobutanoic acid. L-Valine + 2-Oxoglutarate <=> 3-Methyl-2-oxobutanoic acid + L-Glutamate (R01214, EC 2.6.1.42). Catalysed by branched-chain amino acid aminotransferase: I8E17_03230, I8E17_12940.
2-Methyl-3-oxopropanoate => Propanoyl-CoA. 2-Methyl-3-oxopropanoate + CoA + NAD+ <=> Propanoyl-CoA + CO2 + NADH + H+ (R00922, EC 1.2.1.27). Catalysed by malonate-semialdehyde dehydrogenase (acetylating) / methylmalonate-semialdehyde dehydrogenase: I8E17_01665.
L-Isoleucine <=> (S)-3-Methyl-2-oxopentanoic acid. L-Isoleucine + 2-Oxoglutarate <=> (S)-3-Methyl-2-oxopentanoic acid + L-Glutamate (R02199, EC 2.6.1.42). Catalysed by branched-chain amino acid aminotransferase: I8E17_03230, I8E17_12940.
L-3-Aminoisobutanoate <=> (S)-Methylmalonate semialdehyde. L-Alanine + (S)-Methylmalonate semialdehyde <=> Pyruvate + L-3-Aminoisobutanoate (R04187, EC 2.6.1.18). Catalysed by beta-alanine--pyruvate transaminase: I8E17_10965, I8E17_24865.
L-3-Aminoisobutanoate <=> (S)-Methylmalonate semialdehyde. L-3-Aminoisobutanoate + 2-Oxoglutarate <=> (S)-Methylmalonate semialdehyde + L-Glutamate (R04188, EC 2.6.1.22). Catalysed by 4-aminobutyrate aminotransferase / (S)-3-amino-2-methylpropionate transaminase / 5-aminovalerate transaminase: I8E17_15405.

Modules complete in this genome:
Leucine degradation, leucine => acetoacetate + acetyl-CoA (M00036)
Propanoyl-CoA metabolism, propanoyl-CoA => succinyl-CoA (M00741)
